Reactions with no subsystem in an organism or community that the file does not name (part 32 of 50)
Subsystem of ViNE_precursor (diCenzo-GC/ViNE_Reconstruction), a genome-scale metabolic model of an organism or community that the file does not name. It holds 8748 reactions and 7012 genes.

- NoduleIZ_PROTON + NoduleIZ_NADPH + NoduleIZ_Quinones ⇌ NoduleIZ_NADP + NoduleIZ_Reduced-Quinones in the M. NAD(P)H dehydrogenase (quinone), encoded by NoduleIZ_MtrunA17Chr3g0084161 or NoduleIZ_MtrunA17Chr1g0195541 or NoduleIZ_MtrunA17Chr3g0130441 or NoduleIZ_MtrunA17Chr3g0130451 or NoduleIZ_MtrunA17Chr3g0130461 or NoduleIZ_MtrunA17Chr2g0281301 or NoduleIZ_MtrunA17Chr3g0084201 or NoduleIZ_MtrunA17Chr3g0143171 or NoduleIZ_MtrunA17Chr5g0425791 or NoduleIZ_MtrunA17Chr3R0289460 or NoduleIZ_MtrunA17Chr3g0131851 or NoduleIZ_MtrunA17Chr3g0082411 or NoduleIZ_MtrunA17Chr8g0353131 or NoduleIZ_MtrunA17Chr3g0126861 or NoduleIZ_MtrunA17Chr2g0281281 or NoduleIZ_MtrunA17Chr1g0153231 or NoduleIZ_MtrunA17Chr3g0084221 or NoduleIZ_MtrunA17Chr7g0245851.
- NoduleIZ_MAL + NoduleIZ_NADP ⇌ NoduleIZ_PROTON + NoduleIZ_OXALACETIC_ACID + NoduleIZ_NADPH in the M. malate dehydrogenase [NAD(P)+], encoded by NoduleIZ_MtrunA17Chr1g0187751 or NoduleIZ_MtrunA17Chr1g0197371 or NoduleIZ_MtrunA17Chr8g0360501 or NoduleIZ_MtrunA17Chr2R0100000.
- NoduleIZ_PROTON + NoduleIZ_NADPH + NoduleIZ_PLASTOQUINONE ⇌ NoduleIZ_NADP + NoduleIZ_PLASTOQUINOL-1 in the M. NAD(P)H dehydrogenase (plastoquinone), encoded by NoduleIZ_MtrunA17Chr7g0232021.
- NoduleIZ_CO-A + NoduleIZ_NADP + NoduleIZ_SUCC-S-ALD ⇌ NoduleIZ_PROTON + NoduleIZ_NADPH + NoduleIZ_SUC-COA in the M. succinate-semialdehyde dehydrogenase (acylating), encoded by NoduleIZ_MtrunA17Chr2g0310091.
- NoduleIZ_NADP + NoduleIZ_CPD-9905 ⇌ NoduleIZ_PROTON + NoduleIZ_NADPH + NoduleIZ_CPD-7092 in the M. momilactone-A synthase, encoded by NoduleIZ_MtrunA17Chr7g0270441 or NoduleIZ_MtrunA17Chr7R0314100 or NoduleIZ_MtrunA17Chr7g0270461 or NoduleIZ_MtrunA17Chr7g0270471.
- NoduleIZ_NAD + NoduleIZ_CPD-9905 ⇌ NoduleIZ_PROTON + NoduleIZ_NADH + NoduleIZ_CPD-7092 in the M. momilactone-A synthase, encoded by NoduleIZ_MtrunA17Chr7g0270441 or NoduleIZ_MtrunA17Chr7R0314100 or NoduleIZ_MtrunA17Chr7g0270461 or NoduleIZ_MtrunA17Chr7g0270471.
- NoduleIZ_PROTON + NoduleIZ_NADH + NoduleIZ_Quinones ⇌ NoduleIZ_NAD + NoduleIZ_Reduced-Quinones in the M. NAD(P)H dehydrogenase (quinone), encoded by NoduleIZ_MtrunA17Chr3g0084161 or NoduleIZ_MtrunA17Chr1g0195541 or NoduleIZ_MtrunA17Chr3g0130441 or NoduleIZ_MtrunA17Chr3g0130451 or NoduleIZ_MtrunA17Chr3g0130461 or NoduleIZ_MtrunA17Chr2g0281301 or NoduleIZ_MtrunA17Chr3g0084201 or NoduleIZ_MtrunA17Chr3g0143171 or NoduleIZ_MtrunA17Chr5g0425791 or NoduleIZ_MtrunA17Chr3R0289460 or NoduleIZ_MtrunA17Chr3g0131851 or NoduleIZ_MtrunA17Chr3g0082411 or NoduleIZ_MtrunA17Chr8g0353131 or NoduleIZ_MtrunA17Chr3g0126861 or NoduleIZ_MtrunA17Chr2g0281281 or NoduleIZ_MtrunA17Chr1g0153231 or NoduleIZ_MtrunA17Chr3g0084221 or NoduleIZ_MtrunA17Chr7g0245851.
- 2 NoduleIZ_WATER + NoduleIZ_NAD + NoduleIZ_L-DELTA1-PYRROLINE_5-CARBOXYLATE ⇌ NoduleIZ_PROTON + NoduleIZ_NADH + NoduleIZ_GLT in the M. 1-pyrroline-5-carboxylate dehydrogenase, no gene assigned.
- NoduleIZ_PROTON + NoduleIZ_NADH + NoduleIZ_PLASTOQUINONE ⇌ NoduleIZ_NAD + NoduleIZ_PLASTOQUINOL-1 in the M. NAD(P)H dehydrogenase (plastoquinone), encoded by NoduleIZ_MtrunA17Chr7g0232021.
- NoduleIZ_PROTON + NoduleIZ_NADH + NoduleIZ_FAD ⇌ NoduleIZ_NAD + NoduleIZ_FADH2 in the M. RXNDLN-22, encoded by NoduleIZ_MtrunA17Chr7g0264101 or NoduleIZ_MtrunA17Chr4g0072351.
- NoduleIZ_CPD-330 + NoduleIZ_Oxidized-flavodoxins ⇌ NoduleIZ_PROTON + NoduleIZ_ASCORBATE + NoduleIZ_Reduced-flavodoxins in the M. L-galactono-1,4-lactone dehydrogenase, encoded by NoduleIZ_MtrunA17Chr1g0171721.
- NoduleIZ_PROTON + NoduleIZ_FORMATE + NoduleIZ_Oxidized-flavodoxins → NoduleIZ_CARBON-DIOXIDE + NoduleIZ_Reduced-flavodoxins in the M. formate dehydrogenase (acceptor), encoded by NoduleIZ_MtrunA17Chr6g0450821 or NoduleIZ_MtrunA17Chr6g0450811.
- NoduleIZ_WATER + NoduleIZ_NADP + NoduleIZ_SUCC-S-ALD → 2 NoduleIZ_PROTON + NoduleIZ_SUC + NoduleIZ_NADPH in the M. succinate-semialdehyde dehydrogenase (NADP+), encoded by NoduleIZ_MtrunA17Chr2g0310091.
- NoduleIZ_ATP + NoduleIZ_HCO3 + NoduleIZ_PROPIONYL-COA → NoduleIZ_PROTON + NoduleIZ_ADP + NoduleIZ_Pi + NoduleIZ_D-METHYL-MALONYL-COA in the M. propionyl-CoA carboxylase, encoded by NoduleIZ_MtrunA17Chr3g0080991.
- NoduleIZ_PYRUVATE + NoduleIZ_Reduced-flavodoxins → NoduleIZ_Oxidized-flavodoxins + NoduleIZ_L-LACTATE in the C. lactate oxidation, encoded by NoduleIZ_MtrunA17Chr5g0399111 or NoduleIZ_MtrunA17Chr4g0056321.
- 0.25 NoduleIZ_ATP [C] + NoduleIZ_L-LACTATE [C] → 0.25 NoduleIZ_PROTON [C] + 0.25 NoduleIZ_Pi [C] + 0.25 NoduleIZ_ADP [C] + BacteroidIZ_cpd00159 [extracellular space]. EXCT for MNXM179, no gene assigned.
- BacteroidIZ_cpd00159 [extracellular space] → BacteroidIZ_cpd00159 [cytosol]. L-Lactic Acid transport via diffusion, no gene assigned.
- 0.25 NoduleIZ_ATP [C] + BacteroidIZ_cpd00159 [extracellular space] → 0.25 NoduleIZ_PROTON [C] + 0.25 NoduleIZ_Pi [C] + 0.25 NoduleIZ_ADP [C] + NoduleIZ_L-LACTATE [C]. EXCT rev MNXM179, no gene assigned.
- 0.25 NoduleIZ_ATP [C] + NoduleIZ_PYRUVATE [C] → 0.25 NoduleIZ_PROTON [C] + 0.25 NoduleIZ_Pi [C] + 0.25 NoduleIZ_ADP [C] + BacteroidIZ_cpd00020 [extracellular space]. EXCT for MNXM23, no gene assigned.
- 0.25 NoduleIZ_ATP [C] + BacteroidIZ_cpd00020 [extracellular space] → 0.25 NoduleIZ_PROTON [C] + 0.25 NoduleIZ_Pi [C] + 0.25 NoduleIZ_ADP [C] + NoduleIZ_PYRUVATE [C]. EXCT rev MNXM23, no gene assigned.
- 0.25 NoduleIZ_ATP [C] + NoduleIZ_MAL [C] → 0.25 NoduleIZ_PROTON [C] + 0.25 NoduleIZ_Pi [C] + 0.25 NoduleIZ_ADP [C] + NoduleIZ_MAL [V]. TVC MAL_2, no gene assigned.
- NoduleIZ_NADP + NoduleIZ_MAL ⇌ NoduleIZ_PROTON + NoduleIZ_NADPH + NoduleIZ_OXALACETIC_ACID in the V. malate dehydrogenase [NAD(P)+], encoded by NoduleIZ_MtrunA17Chr1g0167651 or NoduleIZ_MtrunA17Chr1g0187751 or NoduleIZ_MtrunA17Chr1g0197371 or NoduleIZ_MtrunA17Chr2R0100000.
- NoduleIZ_NADP + NoduleIZ_NADH ⇌ NoduleIZ_NADPH + NoduleIZ_NAD in the V. NADP NAD, no gene assigned.
- NoduleIZ_WATER + NoduleIZ_NADP + NoduleIZ_NITRITE ⇌ NoduleIZ_PROTON + NoduleIZ_NITRATE + NoduleIZ_NADPH in the V. nitrate reductase (NADPH), no gene assigned.
- NoduleIZ_PROTON + NoduleIZ_NADPH + NoduleIZ_Quinones ⇌ NoduleIZ_NADP + NoduleIZ_Reduced-Quinones in the V. NAD(P)H dehydrogenase (quinone), encoded by NoduleIZ_MtrunA17Chr1g0195541 or NoduleIZ_MtrunA17Chr3g0130441 or NoduleIZ_MtrunA17Chr3g0130451 or NoduleIZ_MtrunA17Chr3g0130461 or NoduleIZ_MtrunA17Chr2g0281301 or NoduleIZ_MtrunA17Chr3g0143171 or NoduleIZ_MtrunA17Chr5g0425791 or NoduleIZ_MtrunA17Chr3R0289460 or NoduleIZ_MtrunA17Chr3g0131851 or NoduleIZ_MtrunA17Chr3g0082411 or NoduleIZ_MtrunA17Chr3g0126861 or NoduleIZ_MtrunA17Chr2g0281281 or NoduleIZ_MtrunA17Chr1g0153231 or NoduleIZ_MtrunA17Chr7g0245851.
- NoduleIZ_PROTON + NoduleIZ_NADPH + NoduleIZ_PLASTOQUINONE ⇌ NoduleIZ_NADP + NoduleIZ_PLASTOQUINOL-1 in the V. NAD(P)H dehydrogenase (plastoquinone), encoded by NoduleIZ_MtrunA17Chr7g0232021.
- NoduleIZ_PROTON + NoduleIZ_NADH + NoduleIZ_PLASTOQUINONE ⇌ NoduleIZ_NAD + NoduleIZ_PLASTOQUINOL-1 in the V. NAD(P)H dehydrogenase (plastoquinone), encoded by NoduleIZ_MtrunA17Chr7g0232021.
- NoduleIZ_PROTON + NoduleIZ_NADH + NoduleIZ_Oxidized-flavodoxins ⇌ NoduleIZ_NAD + NoduleIZ_Reduced-flavodoxins in the V. NADH dehydrogenase, encoded by NoduleIZ_MtrunA17Chr3g0145301 or NoduleIZ_MtrunA17Chr4g0025661 or NoduleIZ_MtrunA17Chr8g0337221.
- NoduleIZ_WATER + NoduleIZ_NAD + NoduleIZ_NITRITE ⇌ NoduleIZ_PROTON + NoduleIZ_NITRATE + NoduleIZ_NADH in the V. nitrate reductase (NADH), no gene assigned.
- NoduleIZ_PROTON + NoduleIZ_NADH + NoduleIZ_Quinones ⇌ NoduleIZ_NAD + NoduleIZ_Reduced-Quinones in the V. NAD(P)H dehydrogenase (quinone), encoded by NoduleIZ_MtrunA17Chr1g0195541 or NoduleIZ_MtrunA17Chr3g0130441 or NoduleIZ_MtrunA17Chr3g0130451 or NoduleIZ_MtrunA17Chr3g0130461 or NoduleIZ_MtrunA17Chr2g0281301 or NoduleIZ_MtrunA17Chr3g0143171 or NoduleIZ_MtrunA17Chr5g0425791 or NoduleIZ_MtrunA17Chr3R0289460 or NoduleIZ_MtrunA17Chr3g0131851 or NoduleIZ_MtrunA17Chr3g0082411 or NoduleIZ_MtrunA17Chr3g0126861 or NoduleIZ_MtrunA17Chr2g0281281 or NoduleIZ_MtrunA17Chr1g0153231 or NoduleIZ_MtrunA17Chr7g0245851.
- NoduleIZ_NITRATE + NoduleIZ_Reduced-Quinones → NoduleIZ_WATER + NoduleIZ_NITRITE + NoduleIZ_Quinones in the V. RXN0-3501, encoded by NoduleIZ_MtrunA17Chr3g0115131 or NoduleIZ_MtrunA17Chr5g0424491 or NoduleIZ_MtrunA17Chr3g0115151.
- NoduleIZ_WATER + NoduleIZ_Oxidized-flavodoxins + NoduleIZ_NITRITE ⇌ NoduleIZ_NITRATE + NoduleIZ_Reduced-flavodoxins in the V. nitrate reductase, encoded by NoduleIZ_MtrunA17Chr3g0115131 or NoduleIZ_MtrunA17Chr5g0424491 or NoduleIZ_MtrunA17Chr3g0115151.
- NoduleIZ_NITRATE + NoduleIZ_Ubiquinols → NoduleIZ_WATER + NoduleIZ_NITRITE + NoduleIZ_Ubiquinones in the V. RXN0-6369, encoded by NoduleIZ_MtrunA17Chr3g0115131 or NoduleIZ_MtrunA17Chr5g0424491 or NoduleIZ_MtrunA17Chr3g0115151.
- NoduleIZ_WATER + NoduleIZ_GTP → NoduleIZ_PROTON + NoduleIZ_Pi + NoduleIZ_GDP in the V. heterotrimeric G-protein GTPase, encoded by NoduleIZ_MtrunA17Chr6g0452711 or NoduleIZ_MtrunA17Chr7g0265641 or NoduleIZ_MtrunA17Chr8g0340811 or NoduleIZ_MtrunA17Chr1g0202821 or NoduleIZ_MtrunA17Chr8g0340021.
- NoduleIZ_GDP-D-GLUCOSE ⇌ NoduleIZ_PROTON + NoduleIZ_GDP + NoduleIZ_CELLULOSE in the V. cellulose synthase (GDP-forming), encoded by NoduleIZ_MtrunA17Chr8g0383701 or NoduleIZ_MtrunA17Chr3g0095791 or NoduleIZ_MtrunA17Chr4g0073711 or NoduleIZ_MtrunA17Chr2g0307191 or NoduleIZ_MtrunA17Chr3g0137951 or NoduleIZ_MtrunA17Chr2g0296991 or NoduleIZ_MtrunA17Chr7g0252781 or NoduleIZ_MtrunA17Chr3g0088821 or NoduleIZ_MtrunA17Chr1g0186381 or NoduleIZ_MtrunA17Chr7g0267731 or NoduleIZ_MtrunA17Chr4g0046401 or NoduleIZ_MtrunA17Chr3g0077511 or NoduleIZ_MtrunA17Chr8g0364641 or NoduleIZ_MtrunA17Chr2g0284211 or NoduleIZ_MtrunA17Chr1g0183381 or NoduleIZ_MtrunA17Chr1g0201731 or NoduleIZ_MtrunA17Chr3g0102531 or NoduleIZ_MtrunA17Chr3g0102541 or NoduleIZ_MtrunA17Chr3g0078671 or NoduleIZ_MtrunA17Chr8g0379241 or NoduleIZ_MtrunA17Chr8g0379261.
- NoduleIZ_GDP + NoduleIZ_ATP ⇌ NoduleIZ_GTP + NoduleIZ_ADP in the V. GDPKIN-RXN, encoded by NoduleIZ_MtrunA17Chr7g0269591 or NoduleIZ_MtrunA17Chr8g0344421 or NoduleIZ_MtrunA17Chr4g0057901 or NoduleIZ_MtrunA17Chr8g0335791.
- NoduleIZ_PROTON [V] + NoduleIZ_MYO-INOSITOL [V] → NoduleIZ_PROTON [C] + NoduleIZ_MYO-INOSITOL [C]. TVC INOSITOL PROTON, no gene assigned.
- 0.25 NoduleIZ_ATP [C] + NoduleIZ_MYO-INOSITOL [C] → 0.25 NoduleIZ_PROTON [C] + 0.25 NoduleIZ_Pi [C] + 0.25 NoduleIZ_ADP [C] + NoduleIZ_MYO-INOSITOL [V]. TCV MYO-INOSITOL_2, no gene assigned.
- 0.25 NoduleIZ_ATP [C] + NoduleIZ_MYO-INOSITOL [V] → 0.25 NoduleIZ_PROTON [C] + 0.25 NoduleIZ_Pi [C] + 0.25 NoduleIZ_ADP [C] + NoduleIZ_MYO-INOSITOL [C]. TCV MYO-INOSITOL_1, no gene assigned.
- 0.25 NoduleIZ_ATP [C] + NoduleIZ_MYO-INOSITOL [C] → 0.25 NoduleIZ_PROTON [C] + 0.25 NoduleIZ_Pi [C] + 0.25 NoduleIZ_ADP [C] + BacteroidIZ_cpd00121 [extracellular space]. EXCT for MNXM127, no gene assigned.
- 0.25 NoduleIZ_ATP [C] + BacteroidIZ_cpd00121 [extracellular space] → 0.25 NoduleIZ_PROTON [C] + 0.25 NoduleIZ_Pi [C] + 0.25 NoduleIZ_ADP [C] + NoduleIZ_MYO-INOSITOL [C]. EXCT rev MNXM127, no gene assigned.
- NoduleIZ_PROTON [V] + 2 NoduleIZ_NITRATE [C] → NoduleIZ_PROTON [C] + 2 NoduleIZ_NITRATE [V]. TVC PROTON NITRATE, no gene assigned.
- NoduleIZ_PROTON [V] + NoduleIZ_SUCROSE [V] → NoduleIZ_PROTON [C] + NoduleIZ_SUCROSE [C]. TVC SUCROSE PROTON, no gene assigned.
- 0.25 NoduleIZ_ATP [C] + NoduleIZ_SUCROSE [C] → 0.25 NoduleIZ_PROTON [C] + 0.25 NoduleIZ_Pi [C] + 0.25 NoduleIZ_ADP [C] + BacteroidIZ_cpd00076 [extracellular space]. EXCT for MNXM167, no gene assigned.
- 0.25 NoduleIZ_ATP [C] + BacteroidIZ_cpd00076 [extracellular space] → 0.25 NoduleIZ_PROTON [C] + 0.25 NoduleIZ_Pi [C] + 0.25 NoduleIZ_ADP [C] + NoduleIZ_SUCROSE [C]. EXCT rev MNXM167, no gene assigned.
- NoduleIZ_WATER + NoduleIZ_PPI → NoduleIZ_PROTON + 2 NoduleIZ_Pi in the V. inorganic diphosphatase, encoded by NoduleIZ_MtrunA17Chr5g0404551 or NoduleIZ_MtrunA17Chr4g0064741.
- NoduleIZ_WATER + NoduleIZ_ATP → NoduleIZ_PROTON + NoduleIZ_Pi + NoduleIZ_ADP in the V. DNA helicase, encoded by NoduleIZ_MtrunA17Chr2g0320751 or NoduleIZ_MtrunA17Chr7g0228131 or NoduleIZ_MtrunA17Chr7g0228141.
- 0.25 NoduleIZ_ATP [C] + NoduleIZ_MAL [V] → 0.25 NoduleIZ_PROTON [C] + 0.25 NoduleIZ_Pi [C] + 0.25 NoduleIZ_ADP [C] + NoduleIZ_MAL [C]. TVC MAL_1, no gene assigned.
- 0.25 NoduleIZ_ATP [C] + NoduleIZ_MAL [C] → 0.25 NoduleIZ_PROTON [C] + 0.25 NoduleIZ_Pi [C] + 0.25 NoduleIZ_ADP [C] + BacteroidIZ_cpd00130 [extracellular space]. EXCT for MNXM98, no gene assigned.
- 2 BacteroidIZ_cpd00067 [compartment p] + BacteroidIZ_cpd00130 [extracellular space] → 2 BacteroidIZ_cpd00067 [cytosol] + BacteroidIZ_cpd00130 [cytosol]. L-malate transport via proton symport, encoded by BacteroidIZ_smb20611.
- 0.25 NoduleIZ_ATP [C] + BacteroidIZ_cpd00130 [extracellular space] → 0.25 NoduleIZ_PROTON [C] + 0.25 NoduleIZ_Pi [C] + 0.25 NoduleIZ_ADP [C] + NoduleIZ_MAL [C]. EXCT rev MNXM98, no gene assigned.
- NoduleIZ_OXYGEN-MOLECULE + 4 NoduleIZ_ASCORBATE → 2 NoduleIZ_WATER + 4 NoduleIZ_CPD-318 in the C. L-ascorbate oxidase, encoded by NoduleIZ_MtrunA17Chr3g0118931 or NoduleIZ_MtrunA17Chr4g0024641 or NoduleIZ_MtrunA17Chr3g0143671 or NoduleIZ_MtrunA17Chr3g0118331 or NoduleIZ_MtrunA17Chr2R0008920 or NoduleIZ_MtrunA17Chr3g0118321.
- 0.25 NoduleIZ_ATP + NoduleIZ_ASCORBATE → 0.25 NoduleIZ_PROTON + 0.25 NoduleIZ_Pi + 0.25 NoduleIZ_ADP in the C. NoduleIZ_TCE_ASCORBATE, no gene assigned.
- 0.25 NoduleIZ_ATP [C] + NoduleIZ_THIAMINE [C] → 0.25 NoduleIZ_PROTON [C] + 0.25 NoduleIZ_Pi [C] + 0.25 NoduleIZ_ADP [C] + BacteroidIZ_cpd00305 [extracellular space]. EXCT for MNXM322, no gene assigned.
- 0.25 NoduleIZ_ATP [C] + BacteroidIZ_cpd00305 [extracellular space] → 0.25 NoduleIZ_PROTON [C] + 0.25 NoduleIZ_Pi [C] + 0.25 NoduleIZ_ADP [C] + NoduleIZ_THIAMINE [C]. EXCT rev MNXM322, no gene assigned.
- 0.25 NoduleIZ_ATP [C] + BacteroidIZ_cpd00041 [extracellular space] → 0.25 NoduleIZ_PROTON [C] + 0.25 NoduleIZ_Pi [C] + 0.25 NoduleIZ_ADP [C] + NoduleIZ_L-ASPARTATE [C]. EXCT rev MNXM42, no gene assigned.
- 0.25 NoduleIZ_ATP [C] + NoduleIZ_GLT [C] → 0.25 NoduleIZ_PROTON [C] + 0.25 NoduleIZ_Pi [C] + 0.25 NoduleIZ_ADP [C] + BacteroidIZ_cpd00023 [extracellular space]. EXCT for MNXM89557, no gene assigned.
- 0.25 NoduleIZ_ATP [C] + BacteroidIZ_cpd00023 [extracellular space] → 0.25 NoduleIZ_PROTON [C] + 0.25 NoduleIZ_Pi [C] + 0.25 NoduleIZ_ADP [C] + NoduleIZ_GLT [C]. EXCT rev MNXM89557, no gene assigned.
- 0.25 NoduleIZ_ATP [C] + BacteroidIZ_cpd10516 [extracellular space] → 0.25 NoduleIZ_PROTON [C] + 0.25 NoduleIZ_Pi [C] + 0.25 NoduleIZ_ADP [C] + NoduleIZ_FE+3 [C]. EXCT rev MNXM196, no gene assigned.
- 0.25 NoduleIZ_ATP [C] + NoduleIZ_FE+2 [C] → 0.25 NoduleIZ_PROTON [C] + 0.25 NoduleIZ_Pi [C] + 0.25 NoduleIZ_ADP [C] + BacteroidIZ_cpd10515 [extracellular space]. EXCT for MNXM111, no gene assigned.
- BacteroidIZ_cpd10515 [extracellular space] + BacteroidIZ_cpdRHBC4 [extracellular space] → BacteroidIZ_cpd10515 [cytosol] + 0.5 BacteroidIZ_cpdRHBC4 [cytosol]. Rhizobactin 1021 import, encoded by BacteroidIZ_sma2237 and BacteroidIZ_sma2414.
- BacteroidIZ_cpdRHBC4 [cytosol] → BacteroidIZ_cpdRHBC4 [extracellular space]. Rhizobactin 1021 export, encoded by BacteroidIZ_BacteroidIZ_Unknown_36.
- 0.25 NoduleIZ_ATP [C] + BacteroidIZ_cpd10515 [extracellular space] → 0.25 NoduleIZ_PROTON [C] + 0.25 NoduleIZ_Pi [C] + 0.25 NoduleIZ_ADP [C] + NoduleIZ_FE+2 [C]. EXCT rev MNXM111, no gene assigned.
- 0.25 NoduleIZ_ATP [C] + NoduleIZ_AMMONIA [H] → 0.25 NoduleIZ_PROTON [C] + 0.25 NoduleIZ_Pi [C] + 0.25 NoduleIZ_ADP [C] + NoduleIZ_AMMONIA [C]. THC NH3_2, no gene assigned.
- 0.25 NoduleIZ_ATP [C] + NoduleIZ_FUM [C] → 0.25 NoduleIZ_PROTON [C] + 0.25 NoduleIZ_Pi [C] + 0.25 NoduleIZ_ADP [C] + NoduleIZ_FUM [V]. TVC FUM_1, no gene assigned.
- 0.25 NoduleIZ_ATP [C] + NoduleIZ_FUM [V] → 0.25 NoduleIZ_PROTON [C] + 0.25 NoduleIZ_Pi [C] + 0.25 NoduleIZ_ADP [C] + NoduleIZ_FUM [C]. TVC FUM_2, no gene assigned.
- 0.25 NoduleIZ_ATP [C] + NoduleIZ_FUM [C] → 0.25 NoduleIZ_PROTON [C] + 0.25 NoduleIZ_Pi [C] + 0.25 NoduleIZ_ADP [C] + BacteroidIZ_cpd00106 [extracellular space]. EXCT for MNXM93, no gene assigned.
- 2 BacteroidIZ_cpd00067 [compartment p] + BacteroidIZ_cpd00106 [extracellular space] → 2 BacteroidIZ_cpd00067 [cytosol] + BacteroidIZ_cpd00106 [cytosol]. Fumarate transport via proton symport, encoded by BacteroidIZ_smb20611.
- 0.25 NoduleIZ_ATP [C] + BacteroidIZ_cpd00106 [extracellular space] → 0.25 NoduleIZ_PROTON [C] + 0.25 NoduleIZ_Pi [C] + 0.25 NoduleIZ_ADP [C] + NoduleIZ_FUM [C]. EXCT rev MNXM93, no gene assigned.
- 0.25 NoduleIZ_ATP [C] + NoduleIZ_FORMATE [C] → 0.25 NoduleIZ_PROTON [C] + 0.25 NoduleIZ_Pi [C] + 0.25 NoduleIZ_ADP [C] + BacteroidIZ_cpd00047 [extracellular space]. EXCT for MNXM39, no gene assigned.
- BacteroidIZ_cpd00047 [extracellular space] → BacteroidIZ_cpd00047 [cytosol]. Formic Acid transport via diffusion, encoded by BacteroidIZ_Spontaneous_9.
- 0.25 NoduleIZ_ATP [C] + BacteroidIZ_cpd00047 [extracellular space] → 0.25 NoduleIZ_PROTON [C] + 0.25 NoduleIZ_Pi [C] + 0.25 NoduleIZ_ADP [C] + NoduleIZ_FORMATE [C]. EXCT rev MNXM39, no gene assigned.
- 0.25 NoduleIZ_ATP [C] + NoduleIZ_L-FUCOSE [C] → 0.25 NoduleIZ_PROTON [C] + 0.25 NoduleIZ_Pi [C] + 0.25 NoduleIZ_ADP [C] + BacteroidIZ_cpd00751 [extracellular space]. EXCT for MNXM659, no gene assigned.
- 0.25 NoduleIZ_ATP [C] + BacteroidIZ_cpd00751 [extracellular space] → 0.25 NoduleIZ_PROTON [C] + 0.25 NoduleIZ_Pi [C] + 0.25 NoduleIZ_ADP [C] + NoduleIZ_L-FUCOSE [C]. EXCT rev MNXM659, no gene assigned.
- 0.25 NoduleIZ_ATP [C] + NoduleIZ_CTP [C] → 0.25 NoduleIZ_PROTON [C] + 0.25 NoduleIZ_Pi [C] + 0.25 NoduleIZ_ADP [C] + NoduleIZ_CTP [R]. TCR CTP_1, no gene assigned.
- 0.25 NoduleIZ_ATP [C] + NoduleIZ_CTP [R] → 0.25 NoduleIZ_PROTON [C] + 0.25 NoduleIZ_Pi [C] + 0.25 NoduleIZ_ADP [C] + NoduleIZ_CTP [C]. TCR CTP_2, no gene assigned.
- 0.25 NoduleIZ_ATP [C] + NoduleIZ_CPD66-34 [C] → 0.25 NoduleIZ_PROTON [C] + 0.25 NoduleIZ_Pi [C] + 0.25 NoduleIZ_ADP [C] + NoduleIZ_CPD66-34 [H]. THC CPD66-34_1, no gene assigned.
- 0.25 NoduleIZ_ATP [C] + NoduleIZ_CPD66-34 [H] → 0.25 NoduleIZ_PROTON [C] + 0.25 NoduleIZ_Pi [C] + 0.25 NoduleIZ_ADP [C] + NoduleIZ_CPD66-34 [C]. THC CPD66-34_2, no gene assigned.
- BacteroidIZ_cpd00017 + BacteroidIZ_cpd03447 → BacteroidIZ_cpd00067 + BacteroidIZ_cpd00019 + BacteroidIZ_cpd03448 in the cytosol. 2-methoxy-6-polyprenyl-1,4-benzoquinol methylase, encoded by BacteroidIZ_smc01155.
- BacteroidIZ_cpd00017 + BacteroidIZ_cpd03449 → BacteroidIZ_cpd00019 + BacteroidIZ_cpd15560 in the cytosol. 3-demethylubiquinone-9 3-methyltransferase, encoded by BacteroidIZ_smc02440.
- BacteroidIZ_cpd02721 ⇌ BacteroidIZ_cpd00095 + BacteroidIZ_cpd00191 in the cytosol. 5-dehydro-2-deoxyphosphogluconate aldolase, encoded by BacteroidIZ_BacteroidIZ_Unknown_28.
- BacteroidIZ_cpd00349 ⇌ BacteroidIZ_cpd00095 + BacteroidIZ_cpd00236 in the cytosol. Sedoheptulose 1,7-bisphosphate lyase, encoded by BacteroidIZ_smb20199.
- BacteroidIZ_cpd00095 → BacteroidIZ_cpd00009 + BacteroidIZ_cpd00428 in the cytosol. Glycerone phosphate phospho lyase, encoded by BacteroidIZ_smc02834.
- BacteroidIZ_cpd00842 ⇌ BacteroidIZ_cpd02234 in the cytosol. S 3 Hydroxybutanoyl CoA 3 epimerase, encoded by BacteroidIZ_smc02227.
- BacteroidIZ_cpd02234 → BacteroidIZ_cpd00010 + BacteroidIZ_cpd12836 in the cytosol. Poly-beta-hydroxybutyrate (PHB) synthesis, encoded by BacteroidIZ_smc00296 and (BacteroidIZ_smc02111 or BacteroidIZ_smc00777).
- BacteroidIZ_cpd00067 [compartment p] + BacteroidIZ_cpd00098 [extracellular space] → BacteroidIZ_cpd00067 [cytosol] + BacteroidIZ_cpd00098 [cytosol]. choline transport via proton symport, encoded by BacteroidIZ_smb20333.
- 0.25 NoduleIZ_ATP [C] + BacteroidIZ_cpd00098 [extracellular space] → 0.25 NoduleIZ_PROTON [C] + 0.25 NoduleIZ_Pi [C] + 0.25 NoduleIZ_ADP [C] + NoduleIZ_CHOLINE [C]. EXCT rev MNXM90, no gene assigned.
- 0.25 NoduleIZ_ATP + NoduleIZ_CHOLINE → 0.25 NoduleIZ_PROTON + 0.25 NoduleIZ_Pi + 0.25 NoduleIZ_ADP in the C. NoduleIZ_TCE_CHOLINE, no gene assigned.
- 0.25 NoduleIZ_ATP [C] + NoduleIZ_FARNESYL-PP [C] → 0.25 NoduleIZ_PROTON [C] + 0.25 NoduleIZ_Pi [C] + 0.25 NoduleIZ_ADP [C] + NoduleIZ_FARNESYL-PP [R]. TCR FARNESYL-PP, no gene assigned.
- 0.25 NoduleIZ_ATP [C] + NoduleIZ_GLYCEROL-3P [C] → 0.25 NoduleIZ_PROTON [C] + 0.25 NoduleIZ_Pi [C] + 0.25 NoduleIZ_ADP [C] + NoduleIZ_GLYCEROL-3P [R]. TCR GLYCEROL-3P, no gene assigned.
- NoduleIZ_GLYCEROL-3P + NoduleIZ_PALMITYL-COA ⇌ NoduleIZ_CO-A + NoduleIZ_1-PALMITOYLGLYCEROL-3-PHOSPHATE in the R. RXNDLN-4, no gene assigned.
- NoduleIZ_PALMITYL-COA + NoduleIZ_1-PALMITOYLGLYCEROL-3-PHOSPHATE ⇌ NoduleIZ_CPD0-1422 + NoduleIZ_CO-A in the R. RXNDLN-5, no gene assigned.
- 0.25 NoduleIZ_ATP [C] + NoduleIZ_CPD0-1422 [C] → 0.25 NoduleIZ_PROTON [C] + 0.25 NoduleIZ_Pi [C] + 0.25 NoduleIZ_ADP [C] + NoduleIZ_CPD0-1422 [R]. TCR Lipid, no gene assigned.
- 0.25 NoduleIZ_ATP [C] + NoduleIZ_PALMITYL-COA [C] → 0.25 NoduleIZ_PROTON [C] + 0.25 NoduleIZ_Pi [C] + 0.25 NoduleIZ_ADP [C] + NoduleIZ_PALMITYL-COA [R]. TCR PALMITYL-COA, no gene assigned.
- 0.25 NoduleIZ_ATP [C] + NoduleIZ_S-ALLANTOIN [C] → 0.25 NoduleIZ_PROTON [C] + 0.25 NoduleIZ_Pi [C] + 0.25 NoduleIZ_ADP [C] + NoduleIZ_S-ALLANTOIN [R]. TCR S-ALLANTOIN, no gene assigned.
- 0.25 NoduleIZ_ATP [C] + NoduleIZ_SUCROSE [V] → 0.25 NoduleIZ_PROTON [C] + 0.25 NoduleIZ_Pi [C] + 0.25 NoduleIZ_ADP [C] + NoduleIZ_SUCROSE [C]. TVC SUCROSE rev, no gene assigned.
- NoduleIZ_ATP + NoduleIZ_HCO3 + NoduleIZ_PROPIONYL-COA → NoduleIZ_PROTON + NoduleIZ_Pi + NoduleIZ_ADP + NoduleIZ_D-METHYL-MALONYL-COA in the C. propionyl-CoA carboxylase, encoded by NoduleIZ_MtrunA17Chr3g0080991.
- 0.25 NoduleIZ_ATP [C] + NoduleIZ_GDP-MANNOSE [C] → 0.25 NoduleIZ_PROTON [C] + 0.25 NoduleIZ_Pi [C] + 0.25 NoduleIZ_ADP [C] + NoduleIZ_GDP-MANNOSE [G]. TCG GDP-MANNOSE_1, no gene assigned.
- 0.25 NoduleIZ_ATP [C] + NoduleIZ_GDP-MANNOSE [G] → 0.25 NoduleIZ_PROTON [C] + 0.25 NoduleIZ_Pi [C] + 0.25 NoduleIZ_ADP [C] + NoduleIZ_GDP-MANNOSE [C]. TCG GDP-MANNOSE_2, no gene assigned.
- 0.25 NoduleIZ_ATP [C] + NoduleIZ_GUANOSINE_DIPHOSPHATE_FUCOSE [C] → 0.25 NoduleIZ_PROTON [C] + 0.25 NoduleIZ_Pi [C] + 0.25 NoduleIZ_ADP [C] + NoduleIZ_GUANOSINE_DIPHOSPHATE_FUCOSE [G]. TCG GUANOSINE DIPHOSPHATE FUCOSE_1, no gene assigned.
- 0.25 NoduleIZ_ATP [C] + NoduleIZ_GUANOSINE_DIPHOSPHATE_FUCOSE [G] → 0.25 NoduleIZ_PROTON [C] + 0.25 NoduleIZ_Pi [C] + 0.25 NoduleIZ_ADP [C] + NoduleIZ_GUANOSINE_DIPHOSPHATE_FUCOSE [C]. TCG GUANOSINE DIPHOSPHATE FUCOSE_2, no gene assigned.
- 0.25 NoduleIZ_ATP [C] + NoduleIZ_UDP [C] → 0.25 NoduleIZ_PROTON [C] + 0.25 NoduleIZ_Pi [C] + 0.25 NoduleIZ_ADP [C] + NoduleIZ_UDP [G]. TCG UDP_1, no gene assigned.
- 0.25 NoduleIZ_ATP [C] + NoduleIZ_UDP [G] → 0.25 NoduleIZ_PROTON [C] + 0.25 NoduleIZ_Pi [C] + 0.25 NoduleIZ_ADP [C] + NoduleIZ_UDP [C]. TCG UDP_2, no gene assigned.
- 0.25 NoduleIZ_ATP [C] + NoduleIZ_UDP-D-GALACTURONATE [C] → 0.25 NoduleIZ_PROTON [C] + 0.25 NoduleIZ_Pi [C] + 0.25 NoduleIZ_ADP [C] + NoduleIZ_UDP-D-GALACTURONATE [G]. TCG UDP-D-GALACTURONATE_1, no gene assigned.
- 0.25 NoduleIZ_ATP [C] + NoduleIZ_UDP-D-GALACTURONATE [G] → 0.25 NoduleIZ_PROTON [C] + 0.25 NoduleIZ_Pi [C] + 0.25 NoduleIZ_ADP [C] + NoduleIZ_UDP-D-GALACTURONATE [C]. TCG UDP-D-GALACTURONATE_2, no gene assigned.
- 0.25 NoduleIZ_ATP [C] + NoduleIZ_UDP-D-XYLOSE [C] → 0.25 NoduleIZ_PROTON [C] + 0.25 NoduleIZ_Pi [C] + 0.25 NoduleIZ_ADP [C] + NoduleIZ_UDP-D-XYLOSE [G]. TCG UDP-D-XYLOSE_1, no gene assigned.
- 0.25 NoduleIZ_ATP [C] + NoduleIZ_UDP-D-XYLOSE [G] → 0.25 NoduleIZ_PROTON [C] + 0.25 NoduleIZ_Pi [C] + 0.25 NoduleIZ_ADP [C] + NoduleIZ_UDP-D-XYLOSE [C]. TCG UDP-D-XYLOSE_2, no gene assigned.
- 0.25 NoduleIZ_ATP [C] + NoduleIZ_ALLANTOATE [R] → 0.25 NoduleIZ_PROTON [C] + 0.25 NoduleIZ_Pi [C] + 0.25 NoduleIZ_ADP [C] + NoduleIZ_ALLANTOATE [C]. TCR ALLANTOATE_1, no gene assigned.
- 0.25 NoduleIZ_ATP [C] + NoduleIZ_ALLANTOATE [C] → 0.25 NoduleIZ_PROTON [C] + 0.25 NoduleIZ_Pi [C] + 0.25 NoduleIZ_ADP [C] + NoduleIZ_ALLANTOATE [R]. TCR ALLANTOATE_2, no gene assigned.
- 0.25 NoduleIZ_ATP [C] + NoduleIZ_CDP [C] → 0.25 NoduleIZ_PROTON [C] + 0.25 NoduleIZ_Pi [C] + 0.25 NoduleIZ_ADP [C] + NoduleIZ_CDP [R]. TCR CDP_1, no gene assigned.
- 0.25 NoduleIZ_ATP [C] + NoduleIZ_CDP [R] → 0.25 NoduleIZ_PROTON [C] + 0.25 NoduleIZ_Pi [C] + 0.25 NoduleIZ_ADP [C] + NoduleIZ_CDP [C]. TCR CDP_2, no gene assigned.
- NoduleIZ_Reduced-flavodoxins + NoduleIZ_CDP → NoduleIZ_WATER + NoduleIZ_Oxidized-flavodoxins + NoduleIZ_DCDP in the C. CDP reductase, encoded by NoduleIZ_MtrunA17Chr8g0383621 or NoduleIZ_MtrunA17Chr1g0171221 or NoduleIZ_MtrunA17Chr8R0245280 or NoduleIZ_MtrunA17Chr8g0383631 or NoduleIZ_MtrunA17Chr8g0362581 or NoduleIZ_MtrunA17Chr3g0079701 or NoduleIZ_MtrunA17Chr7g0225401 or NoduleIZ_MtrunA17Chr4g0065771.
- 0.25 NoduleIZ_ATP [C] + NoduleIZ_CPD-166 [C] → 0.25 NoduleIZ_PROTON [C] + 0.25 NoduleIZ_Pi [C] + 0.25 NoduleIZ_ADP [C] + NoduleIZ_CPD-166 [R]. TCR CPD-166_1, no gene assigned.
- 0.25 NoduleIZ_ATP [C] + NoduleIZ_CPD-166 [R] → 0.25 NoduleIZ_PROTON [C] + 0.25 NoduleIZ_Pi [C] + 0.25 NoduleIZ_ADP [C] + NoduleIZ_CPD-166 [C]. TCR CPD-166_2, no gene assigned.
- 0.25 NoduleIZ_ATP [C] + NoduleIZ_DOLICHOLP [C] → 0.25 NoduleIZ_PROTON [C] + 0.25 NoduleIZ_Pi [C] + 0.25 NoduleIZ_ADP [C] + NoduleIZ_DOLICHOLP [R]. TCR DOLICHOLP_1, no gene assigned.
- 0.25 NoduleIZ_ATP [C] + NoduleIZ_DOLICHOLP [R] → 0.25 NoduleIZ_PROTON [C] + 0.25 NoduleIZ_Pi [C] + 0.25 NoduleIZ_ADP [C] + NoduleIZ_DOLICHOLP [C]. TCR DOLICHOLP_2, no gene assigned.
- 0.25 NoduleIZ_ATP [C] + NoduleIZ_ZYMOSTEROL [C] → 0.25 NoduleIZ_PROTON [C] + 0.25 NoduleIZ_Pi [C] + 0.25 NoduleIZ_ADP [C] + NoduleIZ_ZYMOSTEROL [R]. TCR ZYMOSTEROL_1, no gene assigned.
- 0.25 NoduleIZ_ATP [C] + NoduleIZ_ZYMOSTEROL [R] → 0.25 NoduleIZ_PROTON [C] + 0.25 NoduleIZ_Pi [C] + 0.25 NoduleIZ_ADP [C] + NoduleIZ_ZYMOSTEROL [C]. TCR ZYMOSTEROL_2, no gene assigned.
- 0.25 NoduleIZ_ATP [C] + NoduleIZ_CPD-6747 [C] → 0.25 NoduleIZ_PROTON [C] + 0.25 NoduleIZ_Pi [C] + 0.25 NoduleIZ_ADP [C] + NoduleIZ_CPD-6747 [V]. TCV CPD-6747_1, no gene assigned.
- 0.25 NoduleIZ_ATP [C] + NoduleIZ_CPD-6747 [V] → 0.25 NoduleIZ_PROTON [C] + 0.25 NoduleIZ_Pi [C] + 0.25 NoduleIZ_ADP [C] + NoduleIZ_CPD-6747 [C]. TCV CPD-6747_2, no gene assigned.
- 0.25 NoduleIZ_ATP [C] + NoduleIZ_INOSITOL-1-3-4-TRIPHOSPHATE [V] → 0.25 NoduleIZ_PROTON [C] + 0.25 NoduleIZ_Pi [C] + 0.25 NoduleIZ_ADP [C] + NoduleIZ_INOSITOL-1-3-4-TRIPHOSPHATE [C]. TCV INOSITOL-1-3-4-TRIPHOSPHATE_1, no gene assigned.
- 0.25 NoduleIZ_ATP [C] + NoduleIZ_INOSITOL-1-3-4-TRIPHOSPHATE [C] → 0.25 NoduleIZ_PROTON [C] + 0.25 NoduleIZ_Pi [C] + 0.25 NoduleIZ_ADP [C] + NoduleIZ_INOSITOL-1-3-4-TRIPHOSPHATE [V]. TCV INOSITOL-1-3-4-TRIPHOSPHATE_2, no gene assigned.
- 0.25 NoduleIZ_ATP [C] + NoduleIZ_OXYGEN-MOLECULE [C] → 0.25 NoduleIZ_PROTON [C] + 0.25 NoduleIZ_Pi [C] + 0.25 NoduleIZ_ADP [C] + NoduleIZ_OXYGEN-MOLECULE [G]. TGC OXYGEN-MOLECULE_1, no gene assigned.
- 0.25 NoduleIZ_ATP [C] + NoduleIZ_OXYGEN-MOLECULE [G] → 0.25 NoduleIZ_PROTON [C] + 0.25 NoduleIZ_Pi [C] + 0.25 NoduleIZ_ADP [C] + NoduleIZ_OXYGEN-MOLECULE [C]. TGC OXYGEN-MOLECULE_2, no gene assigned.
- NoduleIZ_OXYGEN-MOLECULE [C] ⇌ NoduleIZ_OXYGEN-MOLECULE [R]. TCR OXYGEN, no gene assigned.
- NoduleIZ_OXYGEN-MOLECULE [H] ⇌ NoduleIZ_OXYGEN-MOLECULE [C]. THC O2, no gene assigned.
- NoduleIZ_OXYGEN-MOLECULE [M] ⇌ NoduleIZ_OXYGEN-MOLECULE [C]. TMC O2, no gene assigned.
- NoduleIZ_OXYGEN-MOLECULE [compartment X] ⇌ NoduleIZ_OXYGEN-MOLECULE [C]. TXC O2, no gene assigned.
- NoduleIZ_OXYGEN-MOLECULE [C] → BacteroidIZ_cpd00007 [extracellular space]. EXCT for MNXM4, no gene assigned.
- BacteroidIZ_cpd00007 [extracellular space] ⇌ BacteroidIZ_cpd00007 [cytosol]. O2 (oxygen) transport via diffusion, encoded by BacteroidIZ_Spontaneous_6.
- BacteroidIZ_cpd00282 + BacteroidIZ_cpd00007 → BacteroidIZ_cpd00025 + BacteroidIZ_cpd00247 in the cytosol. Dihydroorotate dehydrogenase, encoded by BacteroidIZ_smc02245.
- BacteroidIZ_cpd00103 + BacteroidIZ_cpd00247 → BacteroidIZ_cpd00012 + BacteroidIZ_cpd00810 in the cytosol. Orotate phosphoribosyltransferase, encoded by BacteroidIZ_smc02165.
- 3 BacteroidIZ_cpd00007 + 2 BacteroidIZ_cpd00791 → 6 BacteroidIZ_cpd00001 + 2 BacteroidIZ_cpd01476 in the cytosol. Protoporphyrinogen-IX:oxygen oxidoreductase, encoded by BacteroidIZ_BacteroidIZ_Unknown_12.
- 0.5 BacteroidIZ_cpd00007 + BacteroidIZ_cpd03420 ⇌ BacteroidIZ_cpd03833 in the cytosol. Precorrin-3B synthase, encoded by BacteroidIZ_smc03193.
- BacteroidIZ_cpd00007 + BacteroidIZ_cpd00478 → BacteroidIZ_cpd00025 + BacteroidIZ_cpd00016 in the cytosol. Pyridoxamine 5'-phosphate oxidase, encoded by BacteroidIZ_smc00069.
- BacteroidIZ_cpd00868 + BacteroidIZ_cpd00007 → BacteroidIZ_cpd00011 + BacteroidIZ_cpd00426 in the cytosol. 4-hydroxyphenylpyruvate dioxygenase, encoded by BacteroidIZ_smc03211.
- BacteroidIZ_cpd00007 + BacteroidIZ_cpd00426 → BacteroidIZ_cpd00067 + BacteroidIZ_cpd00763 in the cytosol. Homogentisate 1,2-dioxygenase, encoded by BacteroidIZ_smc03208.
- BacteroidIZ_cpd00763 ⇌ BacteroidIZ_cpd00780 in the cytosol. Maleylacetoacetate isomerase, encoded by BacteroidIZ_smc03206.
- BacteroidIZ_cpd00007 + 2 BacteroidIZ_cpd00481 → 2 BacteroidIZ_cpd00001 + 2 BacteroidIZ_cpd02187 in the cytosol. 2 Methylpropanoyl CoA oxygen 2 3 oxidoreductase, encoded by BacteroidIZ_sma1400 or BacteroidIZ_smc01639 or BacteroidIZ_sma2091.
- BacteroidIZ_cpd00007 + 2 BacteroidIZ_cpd00760 → 2 BacteroidIZ_cpd00001 + 2 BacteroidIZ_cpd02125 in the cytosol. S 2 methylbutanoyl CoA oxygen 2 3 oxidoreductase, encoded by BacteroidIZ_sma1400 or BacteroidIZ_smc01639 or BacteroidIZ_sma2091.
- BacteroidIZ_cpd00007 [extracellular space] → NoduleIZ_OXYGEN-MOLECULE [C]. EXCT rev MNXM4, no gene assigned.
- 0.25 NoduleIZ_ATP [C] + NoduleIZ_PECTATE [C] → 0.25 NoduleIZ_PROTON [C] + 0.25 NoduleIZ_Pi [C] + 0.25 NoduleIZ_ADP [C] + NoduleIZ_PECTATE [G]. TGC PECTATE_1, no gene assigned.
- NoduleIZ_1-4-alpha-D-galacturonosyl ⇌ NoduleIZ_PECTATE in the G. Pectate-Conversion, no gene assigned.
- 0.25 NoduleIZ_ATP [C] + NoduleIZ_PECTATE [G] → 0.25 NoduleIZ_PROTON [C] + 0.25 NoduleIZ_Pi [C] + 0.25 NoduleIZ_ADP [C] + NoduleIZ_PECTATE [C]. TGC PECTATE_2, no gene assigned.
- BacteroidIZ_cpd15561 [cytosol] + 2 BacteroidIZ_cpd00109 [cytosol] → BacteroidIZ_cpd15560 [cytosol] + 2 BacteroidIZ_cpd00067 [compartment p] + 2 BacteroidIZ_cpd00110 [cytosol]. Cytochrome C reductase, encoded by BacteroidIZ_smc00189 and BacteroidIZ_smc00188 and BacteroidIZ_smc00187.
- 2 BacteroidIZ_cpd00067 [compartment p] + BacteroidIZ_cpd00308 [extracellular space] → 2 BacteroidIZ_cpd00067 [cytosol] + BacteroidIZ_cpd00308 [cytosol]. Malonate transport via proton symport, encoded by BacteroidIZ_sma0151 and BacteroidIZ_sma0155 and BacteroidIZ_sma0157.
- BacteroidIZ_cpd00067 [compartment p] + BacteroidIZ_cpd00209 [extracellular space] → BacteroidIZ_cpd00067 [cytosol] + BacteroidIZ_cpd00209 [cytosol]. Nitrate transport via proton symport, encoded by BacteroidIZ_smb20436.
- BacteroidIZ_cpd00067 [compartment p] + BacteroidIZ_cpd00184 [extracellular space] → BacteroidIZ_cpd00067 [cytosol] + BacteroidIZ_cpd00184 [cytosol]. Thymidine transport via proton symport, encoded by BacteroidIZ_smc00922.
- BacteroidIZ_cpd00067 [compartment p] + BacteroidIZ_cpd00092 [extracellular space] → BacteroidIZ_cpd00067 [cytosol] + BacteroidIZ_cpd00092 [cytosol]. Uracil transport via proton symport, encoded by BacteroidIZ_smc00922.
- BacteroidIZ_cpd00067 [compartment p] + BacteroidIZ_cpd00300 [extracellular space] → BacteroidIZ_cpd00067 [cytosol] + BacteroidIZ_cpd00300 [cytosol]. Urate transport via proton symport, encoded by BacteroidIZ_smc02512 or BacteroidIZ_smb20289 or BacteroidIZ_smc02513.
- BacteroidIZ_cpd00067 [compartment p] + BacteroidIZ_cpd00309 [extracellular space] → BacteroidIZ_cpd00067 [cytosol] + BacteroidIZ_cpd00309 [cytosol]. Xanthine transport via proton symport, encoded by BacteroidIZ_smc02512 or BacteroidIZ_smb20289 or BacteroidIZ_smc02513.
- BacteroidIZ_cpd00067 [compartment p] + BacteroidIZ_cpd01217 [extracellular space] → BacteroidIZ_cpd00067 [cytosol] + BacteroidIZ_cpd01217 [cytosol]. Xanthosine transport via proton symport, encoded by BacteroidIZ_smc02512 or BacteroidIZ_smb20289 or BacteroidIZ_smc02513.
- BacteroidIZ_cpd00067 [compartment p] + BacteroidIZ_cpd00129 [extracellular space] → BacteroidIZ_cpd00067 [cytosol] + BacteroidIZ_cpd00129 [cytosol]. L proline transport in via proton symport, encoded by BacteroidIZ_sma1328.
- BacteroidIZ_cpd00067 [compartment p] → BacteroidIZ_cpd00067 [extracellular space]. ZoneIZ_ProtonConv, no gene assigned.
- BacteroidIZ_cpd00528 [extracellular space] ⇌ BacteroidIZ_cpd00528 [cytosol]. N2 gas transport by diffusion, no gene assigned.
- BacteroidIZ_cpd00528 [extracellular space] → NoduleIZ_NITROGEN-MOLECULE [C]. EXCT rev MNXM724, no gene assigned.
- NoduleIZ_NITROGEN-MOLECULE [C] → BacteroidIZ_cpd00528 [extracellular space]. EXCT for MNXM724, no gene assigned.
- BacteroidIZ_cpd01185 → BacteroidIZ_cpd00001 + BacteroidIZ_cpd02387 in the cytosol. L-Fuconate dehydratase, encoded by BacteroidIZ_smb21113.
- BacteroidIZ_cpd00292 ⇌ BacteroidIZ_cpd00022 + BacteroidIZ_cpd00142 in the cytosol. (S)-3-hydroxy-3-methylglutaryl-CoA acetoacetate-lyase, encoded by BacteroidIZ_smb21125.
- BacteroidIZ_cpd00022 + BacteroidIZ_cpd12543 → BacteroidIZ_cpd12848 + BacteroidIZ_cpd00070 in the cytosol. acetyl-CoA carboxylase / biotin carboxylase reaction 2, encoded by BacteroidIZ_smc02764 and BacteroidIZ_smc00690.
- BacteroidIZ_cpd00022 + BacteroidIZ_cpd03671 → BacteroidIZ_cpd00067 + BacteroidIZ_cpd00010 + BacteroidIZ_cpd02611 in the cytosol. Glucosamine-1-phosphate N-acetyltransferase, encoded by BacteroidIZ_smc00232.
- BacteroidIZ_cpd00653 → BacteroidIZ_cpd00001 + BacteroidIZ_cpd00894 in the cytosol. D-Galactonate hydro-lyase, encoded by BacteroidIZ_smc00884.
- BacteroidIZ_cpd00193 + BacteroidIZ_cpd11421 → BacteroidIZ_cpd00067 + BacteroidIZ_cpd00018 + BacteroidIZ_cpd00081 + BacteroidIZ_cpd11420 in the cytosol. adenosine 5 phosphate sulfite oxidized thioredoxin oxidoreductase, encoded by BacteroidIZ_smc00092.
- BacteroidIZ_cpd03671 ⇌ BacteroidIZ_cpd00288 in the cytosol. Phosphoglucosamine mutase, encoded by BacteroidIZ_smc00637.
- 0.25 NoduleIZ_ATP [C] + BacteroidIZ_cpd00051 [extracellular space] → 0.25 NoduleIZ_PROTON [C] + 0.25 NoduleIZ_Pi [C] + 0.25 NoduleIZ_ADP [C] + NoduleIZ_ARG [C]. EXCT rev MNXM70, no gene assigned.
- BacteroidIZ_cpd00498 ⇌ BacteroidIZ_cpd10162 in the cytosol. (S)-2-aceto-2-hydroxybutanoate reductoisomerase reaction 1, encoded by BacteroidIZ_smc04346.
- BacteroidIZ_cpd00867 ⇌ BacteroidIZ_cpd00079 in the cytosol. 1L myo Inositol 1 phosphate lyase isomerizing, encoded by BacteroidIZ_smb20249.
- BacteroidIZ_cpd02857 → BacteroidIZ_cpd00009 + BacteroidIZ_cpd00699 in the cytosol. 3-dehydroquinate synthase, encoded by BacteroidIZ_smc00696.
- BacteroidIZ_cpd00699 → BacteroidIZ_cpd00001 + BacteroidIZ_cpd01716 in the cytosol. 3-dehydroquinate dehydratase, encoded by BacteroidIZ_smc01343.
- BacteroidIZ_cpd00817 ⇌ BacteroidIZ_cpd00171 in the cytosol. Arabinose-5-phosphate isomerase, encoded by BacteroidIZ_smc02268 or BacteroidIZ_smb20830 or BacteroidIZ_smb20809.
- BacteroidIZ_cpd00171 → BacteroidIZ_cpd00067 + BacteroidIZ_cpd00047 + BacteroidIZ_cpd11225 in the cytosol. 3,4-dihydroxy-2-butanone-4-phosphate synthase, encoded by BacteroidIZ_smc00008.
- BacteroidIZ_cpd00002 + BacteroidIZ_cpd00171 → BacteroidIZ_cpd00067 + BacteroidIZ_cpd00008 + BacteroidIZ_cpd00871 in the cytosol. Phosphoribulokinase, encoded by BacteroidIZ_smb20201.
- BacteroidIZ_cpd00213 + BacteroidIZ_cpd03189 → BacteroidIZ_cpd00056 + BacteroidIZ_cpd00860 in the cytosol. 2-oxoglutarate dehydrogenase E1 component   reaction 2, encoded by BacteroidIZ_smc02482.
- BacteroidIZ_cpd00011 [extracellular space] → NoduleIZ_CARBON-DIOXIDE [C]. EXCT rev MNXM13, no gene assigned.
- BacteroidIZ_cpd00509 ⇌ BacteroidIZ_cpd00510 in the cytosol. 2 Deoxy D ribose 1 phosphate 1 5 phosphomutase, encoded by BacteroidIZ_smc04119.
- BacteroidIZ_cpd02557 + BacteroidIZ_cpd00136 → BacteroidIZ_cpd00012 + BacteroidIZ_cpd03443 in the cytosol. 4-hydroxybenzoate polyprenyltransferase, encoded by BacteroidIZ_smc00988.
- BacteroidIZ_cpd00504 ⇌ BacteroidIZ_cpd00516 in the cytosol. Diaminopimelate epimerase, encoded by BacteroidIZ_smc03856.
- BacteroidIZ_cpd00002 + BacteroidIZ_cpd00516 + BacteroidIZ_cpd00525 → BacteroidIZ_cpd00067 + BacteroidIZ_cpd00009 + BacteroidIZ_cpd00008 + BacteroidIZ_cpd02964 in the cytosol. UDP-N-acetylmuramoylalanyl-D-glutamate--2 6-diaminopimelate ligase, encoded by BacteroidIZ_smc01861.
- BacteroidIZ_cpd00002 + BacteroidIZ_cpd02964 + BacteroidIZ_cpd00731 → BacteroidIZ_cpd00067 + BacteroidIZ_cpd00009 + BacteroidIZ_cpd00008 + BacteroidIZ_cpd02968 in the cytosol. UDP-N-acetylmuramoylalanyl-D-glutamyl-2 6-diaminopimelate--D-alanyl-D-alanine ligase, encoded by BacteroidIZ_smc01862.
- BacteroidIZ_cpd00002 + BacteroidIZ_cpd00655 → BacteroidIZ_cpd00067 + BacteroidIZ_cpd00008 + BacteroidIZ_cpd00010 in the cytosol. Dephospho-CoA kinase, encoded by BacteroidIZ_smc02790.
- BacteroidIZ_cpd00002 + BacteroidIZ_cpd00103 → BacteroidIZ_cpd00012 + BacteroidIZ_cpd01775 in the cytosol. ATP phosphoribosyltransferase, encoded by BacteroidIZ_smc00917 and BacteroidIZ_smc00918.
- BacteroidIZ_cpd00103 + BacteroidIZ_cpd00093 → BacteroidIZ_cpd00012 + BacteroidIZ_cpd02642 in the cytosol. Anthranilate phosphoribosyltransferase, encoded by BacteroidIZ_smc00235.
- BacteroidIZ_cpd02642 ⇌ BacteroidIZ_cpd00956 in the cytosol. Phosphoribosylanthranilate isomerase, encoded by BacteroidIZ_smc02767.
- BacteroidIZ_cpd00626 → BacteroidIZ_cpd00001 + BacteroidIZ_cpd00521 in the cytosol. dTDP-glucose 4 6-dehydratase, encoded by BacteroidIZ_smb21326 or BacteroidIZ_smb20239 or BacteroidIZ_smb21052 or BacteroidIZ_smb21426 or BacteroidIZ_smb20458.